Glycine and Serine Metabolism in Achromobacter xylosoxidans
Subsystem of Achromobacter xylosoxidans GCA_001275845.1 (cristalzucsd/Achromobacter_xylosoxidans), a genome-scale metabolic model of Achromobacter xylosoxidans. It holds 18 reactions and 31 genes.
The model file names no subsystems; reactions are grouped by the subsystem or pathway that their identifiers have in BiGG, VMH, KEGG or MetaCyc, so a group may be only a fragment of its pathway.

1. L-threonine dehydrogenase (THRD), EC 1.1.1.103
   L-Threonine + NAD+ -> H+ + L-2-Amino-3-oxobutanoate + NADH  (cytoplasm)
   Genes: G_KOQ30589__46__1 [KOQ30589.1]

2. Glycine C-acetyltransferase (GLYAT), EC 2.3.1.29, 2.3.1.37
   Acetyl-CoA + Glycine <-> L-2-Amino-3-oxobutanoate + CoA  (cytoplasm)
   Genes: G_KOQ17602__46__1 [KOQ17602.1]

3. Glycerate kinase (GLYCK2), EC 2.7.1.31, 2.7.1.165
   ATP + (R)-Glycerate -> D-Glycerate 2-phosphate + H+ + ADP  (cytoplasm)
   Genes: G_KOQ20107__46__1 [KOQ20107.1]

4. (S)-alpha-hydroxyglutarate dehydrogenase (AHGDx), EC 1.1.1.272, 1.1.1.399
   NAD+ + (S)-2-Hydroxyglutarate <-> 2-Oxoglutarate + H+ + NADH  (cytoplasm)
   Genes: G_KOQ28475__46__1 [KOQ28475.1]

5. (R)-alpha-hydroxyglutarate dehydrogenase (ARHGDx)
   NAD+ + (R)-2-Hydroxyglutarate <-> 2-Oxoglutarate + H+ + NADH  (cytoplasm)
   Genes: G_KOQ28475__46__1 [KOQ28475.1]

6. Phospho-L-serine phosphatase (periplasmic) (PSP_Lpp), EC 3.1.3.3
   H2O + O-Phospho-L-serine -> L-Serine + Phosphate  (periplasm)
   Genes: G_KOQ22542__46__1 [KOQ22542.1] or G_KOQ27534__46__1 [KOQ27534.1] or G_KOQ20999__46__1 [KOQ20999.1]

7. N-methyltryptophan oxidase (MTRPOX), EC 1.5.3.2
   O2 + N-Methyltryptophan + H2O -> Formaldehyde + L-Tryptophan + Hydrogen peroxide  (cytoplasm)
   Genes: G_KOQ17578__46__1 [KOQ17578.1] or G_KOQ27987__46__1 [KOQ27987.1] or G_KOQ21073__46__1 [KOQ21073.1] or G_KOQ29810__46__1 [KOQ29810.1]

8. Phosphoglycerate dehydrogenase (PGCD), EC 1.1.1.95
   3-Phospho-D-glycerate + NAD+ -> H+ + NADH + 3-Phosphohydroxypyruvate  (cytoplasm)
   Genes: G_KOQ27989__46__1 [KOQ27989.1] or G_KOQ22680__46__1 [KOQ22680.1] or G_KOQ28460__46__1 [KOQ28460.1] or G_KOQ28475__46__1 [KOQ28475.1] or G_KOQ31567__46__1 [KOQ31567.1] or G_KOQ24588__46__1 [KOQ24588.1] or G_KOQ22818__46__1 [KOQ22818.1] or G_KOQ18553__46__1 [KOQ18553.1] or G_KOQ23102__46__1 [KOQ23102.1] or G_KOQ21771__46__1 [KOQ21771.1]

9. Phosphoserine transaminase (PSERT), EC 2.6.1.52
   L-Glutamate + 3-Phosphohydroxypyruvate -> 2-Oxoglutarate + O-Phospho-L-serine  (cytoplasm)
   Genes: G_KOQ21676__46__1 [KOQ21676.1]

10. Phosphoserine phosphatase (L-serine) (PSP_L), EC 3.1.3.3
   O-Phospho-L-serine + H2O -> L-Serine + Phosphate  (cytoplasm)
   Genes: G_KOQ22542__46__1 [KOQ22542.1] or G_KOQ27534__46__1 [KOQ27534.1] or G_KOQ20999__46__1 [KOQ20999.1]

11. L-serine deaminase (SERD_L), EC 4.3.1.15, 4.3.1.19, 4.3.1.17
   L-Serine -> Ammonium + Pyruvate  (cytoplasm)
   Genes: G_KOQ30993__46__1 [KOQ30993.1] or G_KOQ17720__46__1 [KOQ17720.1]

12. Glycine hydroxymethyltransferase, reversible (GHMT2r), EC 2.1.2.1
   L-Serine + 5,6,7,8-Tetrahydrofolate <-> 5,10-Methylenetetrahydrofolate + H2O + Glycine  (cytoplasm)
   Genes: G_KOQ31676__46__1 [KOQ31676.1] or G_KOQ31676__46__1 [KOQ31676.1]

13. 4-hydroxy-L-threonine aldolase (4HTHRA)
   4-Hydroxy-L-threonine <-> Glycine + Glycolaldehyde  (cytoplasm)
   Genes: G_KOQ26225__46__1 [KOQ26225.1]

14. L-serine dehydrogenase (LSERDHr), EC 1.1.1.276
   L-Serine + NADP+ <-> H+ + 2-Aminomalonate semialdehyde + NADPH  (cytoplasm)
   Genes: G_KOQ28616__46__1 [KOQ28616.1]

15. D-serine dehydrogenase (DSERDHr)
   NADP+ + D-Serine <-> H+ + 2-Aminomalonate semialdehyde + NADPH  (cytoplasm)
   Genes: G_KOQ25513__46__1 [KOQ25513.1]

16. D-serine deaminase (SERD_D), EC 4.3.1.18
   D-Serine -> Ammonium + Pyruvate  (cytoplasm)
   Genes: G_KOQ31375__46__1 [KOQ31375.1]

17. S-2-hydroxyglutarate oxidase (SHGO)
   O2 + (S)-2-Hydroxyglutarate -> 2-Oxoglutarate + Hydrogen peroxide  (cytoplasm)
   Genes: G_KOQ17900__46__1 [KOQ17900.1]

18. Sarcosine oxidase (SARCOX), EC 1.5.3.1
   O2 + H2O + Sarcosine -> Formaldehyde + Glycine + Hydrogen peroxide  (cytoplasm)
   Genes: G_KOQ28002__46__1 [KOQ28002.1] or G_KOQ27986__46__1 [KOQ27986.1]